Arg/N-end rule pathway (eukaryotic) in an organism or community that the file does not name
Subsystem of UTI89 (AuReMe/MeneVal), a genome-scale metabolic model of an organism or community that the file does not name. It holds 6 reactions and 2 genes.

1. methionine aminopeptidase (RXN-17874)
   an N-terminal-L-methionyl-L-cysteinyl-[protein] + H2O -> an N-terminal L-cysteinyl-[protein] + L-methionine  (cytosol)
   Genes: UTI89_C0182

2. RXN-17881
   an N-terminal L-cysteinyl-[protein] + hydrogen peroxide -> H2O + an N-terminal 3-sulfeno-L-alanyl-[protein]  (cytosol)

3. RXN-17882
   an N-terminal 3-sulfeno-L-alanyl-[protein] + hydrogen peroxide -> an N-terminal 3-sulfino-L-alanyl-[protein] + H2O  (cytosol)

4. RXN-17883
   an N-terminal 3-sulfino-L-alanyl-[protein] + hydrogen peroxide -> an N-terminal 3-sulfo-L-alanyl-[protein] + H2O + H+  (cytosol)

5. hypothetical protein YcjY (RXN-17892)
   an N-terminal-Nα-acetyl-L-methionyl-L-asparaginyl-[protein] + H2O -> an N-terminal L-asparaginyl-[protein] + N-acetyl-L-methionine  (cytosol)
   Genes: UTI89_C1599

6. hypothetical protein YcjY (RXN-17893)
   an N-terminal Nα-acetyl-L-methionyl-L-glutaminyl-[protein] + H2O -> an N-terminal L-glutaminyl-[protein] + N-acetyl-L-methionine  (cytosol)
   Genes: UTI89_C1599

Genes: UTI89_C0182, UTI89_C1599